AGORA2 Streptococcus pneumoniae GA49542, a genome-scale metabolic model of Streptococcus pneumoniae GA49542: subsystems with one or two reactions

- 2-Hydroxymuconate ⇌ 4-Oxalocrotonate in the cytosol. 4-oxalocrotonate tautomerase (EC 5.3.2.6), encoded by CN72_RS07970.
Subsystem: Benzoate degradation

- (S)-2-Acetolactate + H+ → (R)-Acetoin + CO2 in the cytosol. acetolactate decarboxylase (EC 4.1.1.5), encoded by CN72_RS09580.
- (R)-Acetoin + CoA + NAD+ ⇌ Acetaldehyde + Acetyl-CoA + H+ + NADH in the cytosol. acetoin dehydrogenase complex (EC 2.3.1.190), encoded by CN72_RS08655 and CN72_RS08670 and CN72_RS08660 and CN72_RS08665.
Subsystem: Butanoate metabolism

- acyl carrier protein + Acetyl-CoA ⇌ Acetyl-ACP + CoA in the cytosol. Acetyl Coenzyme A Acp Transacylase (EC 2.3.1.38), encoded by CN72_RS05165 and CN72_RS05190.
- acyl carrier protein + Malonyl-CoA ⇌ CoA + Malonyl-[acyl-carrier protein] in the cytosol. Malonyl Coenzyme A-Acp Transacylase (EC 2.3.1.85), encoded by CN72_RS05180.
Subsystem: Fatty acid oxidation

- L-ascorbate-6-phosphate + H2O → 3-keto-L-gulonate-6-phosphate + H+ in the cytosol. L-ascorbate 6-phosphate lactonase (EC 3.1.1.-), encoded by CN72_RS12995.
Subsystem: Ascorbate and aldarate metabolism

- Holocarboxylase (biotin covalent bound to Lys residue of apoC) + ATP + Bicarbonate → ADP + Carboxybiotin-carboxyl-carrier protein + H+ + phosphate in the cytosol. biotin-carboxyl-carrier-protein:carbon-dioxide ligase (ADP-forming), encoded by CN72_RS05205 and CN72_RS12200 and unknown gene and CN72_RS05195.
Subsystem: Biotin metabolism

- Fumarate + Menaquinol 8 → Menaquinone 8 + Succinate in the cytosol. fumarate reductase (EC 1.3.99.1), no gene assigned.
- 2-Demethylmenaquinol 8 + Fumarate → 2-Demethylmenaquinone 8 + Succinate in the cytosol. fumarate reductase (EC 1.3.99.1), no gene assigned.
Subsystem: Citric acid cycle

- phosphate + Sucrose ⇌ D-Fructose + D-Glucose 1-phosphate in the cytosol. Glucosyltransferase IV, reversible (EC 2.4.1.-), encoded by CN72_RS12165.
Subsystem: Lipopolysaccharide biosynthesis

- L-Glutamyl-tRNA(Glu) + H+ + NADPH → L-Glutamate 1-semialdehyde + NADP+ + tRNA (Glu) in the cytosol. glutamyl-tRNA reductase (EC 1.2.1.70), no gene assigned.
- ATP + L-glutamate + tRNA (Glu) → AMP + L-Glutamyl-tRNA(Glu) + Diphosphate in the cytosol. Glutamyl-tRNA synthetase (EC 6.1.1.17), encoded by CN72_RS13270.
Subsystem: tRNA Charging

- CO2 + H2O ⇌ H+ + Bicarbonate in the cytosol. Carboxylic Acid Dissociation (EC 4.2.1.1), encoded by CN72_RS03400.
Subsystem: Miscellaneous

- 2-Oxoglutarate + L-Histidinol phosphate ⇌ L-glutamate + 3-(Imidazol-4-yl)-2-oxopropyl phosphate in the cytosol. Histidinol-phosphate aminotransferase (EC 2.6.1.9), encoded by 760855.3.1018_9.peg.
Subsystem: Histidine metabolism

- H2O + Isochorismate → 2,3-Dihydro-2,3-dihydroxybenzoate + Pyruvate in the cytosol. isochorismatase (EC 3.3.2.1), encoded by CN72_RS11510.
Subsystem: Biosynthesis of siderophore group nonribosomal peptides

- 2-phosphonatoglycolate(3-) + H2O → glycolate + phosphate in the cytosol. Phosphoglycolate Phosphatase (EC 3.1.3.18), encoded by CN72_RS03780.
Subsystem: Glyoxylate and dicarboxylate metabolism

- H2O + Diphosphate → H+ + 2 phosphate in the cytosol. Inorganic Diphosphatase (EC 3.6.1.1), encoded by CN72_RS10230.
Subsystem: Oxidative phosphorylation

- ATP + Lipoate ⇌ lipoyl-AMP(1-) + Diphosphate in the cytosol. RE1944 (EC 2.3.1.65), encoded by CN72_RS08650.
Subsystem: Lipoate metabolism

- 2 H+ + 2 superoxide → Hydrogen peroxide + O2 in the cytosol. Superoxide Dismutase (EC 1.15.1.1), encoded by CN72_RS06720.
- Hydrogen peroxide + Reduced thioredoxin → 2 H2O + Oxidized thioredoxin in the cytosol. hydrogen peroxide reductase (thioredoxin) (EC 1.11.1.7), encoded by CN72_RS11570.
Subsystem: ROS detoxification

- H2O + Peptide-L-methionine + Oxidized thioredoxin ⇌ Peptide-L-methionine (R)-S-oxide + Reduced thioredoxin in the cytosol. Peptide-methionine thioredoxin-disulfide S-oxidoreductase, encoded by CN72_RS09415 or CN72_RS06265.
Subsystem: Others

- H+ + NADPH + Oxidized thioredoxin ⇌ NADP+ + Reduced thioredoxin in the cytosol. Thioredoxin reductase (EC 1.8.1.9), encoded by CN72_RS10380 or CN72_RS09875.
Subsystem: Sulfur metabolism

- formaldehyde + D-xylulose 5-phosphate(2-) ⇌ glycerone + Glyceraldehyde 3-phosphate in the cytosol. D-Xylulose-5-phosphate:formaldehyde glycolaldehydetransferase, no gene assigned.
Subsystem: Methane metabolism

- ATP + D-glycerate → 3-Phospho-D-glycerate + ADP + H+ in the cytosol. ATP:(R)-Glycerate 3-Phosphotransferase Ec:2.7.1.31, encoded by CN72_RS14175 or CN72_RS08580 or CN72_RS05840.
Subsystem: Unassigned